Anaplerotic Reactions in an organism or community that the file does not name
Subsystem of carveme_model (segrelab/GEM-atcc27126), a genome-scale metabolic model of an organism or community that the file does not name. It holds 3 reactions and 2 genes.
The model file names no subsystems; reactions are grouped by the subsystem or pathway that their identifiers have in BiGG, VMH, KEGG or MetaCyc, so a group may be only a fragment of its pathway.

1. Malic enzyme (NAD), EC 1.1.1.38, 1.1.1.39
   L-Malate + NAD+ => CO2 + NADH + Pyruvate  (cytosol)
   Genes: WP_014948039.1

2. Inorganic diphosphatase, EC 3.6.1.1
   H2O + Diphosphate => H+ + 2 Phosphate  (cytosol)
   Genes: WP_014947861.1

3. Isocitrate lyase, EC 4.1.3.1
   Isocitrate => Glyoxylate + Succinate  (cytosol)

Genes: WP_014948039.1, WP_014947861.1